888727.210 (emmamglass/PATHGENN): Pyruvate metabolism
Organism: Eubacterium sulci ATCC 35585
5 reactions and 12 genes.
The model file names no subsystems; reactions are grouped by the subsystem or pathway that their identifiers have in BiGG, VMH, KEGG or MetaCyc, so a group may be only a fragment of its pathway.
Identifiers like lyz:DCE79_06700 are KEGG genes, often of other species, which seem to stand in for this genome's matching genes.

reaction | equation | compartment | EC | gene rule | PMID
rxn38132_c: (R)-S-Lactoylglutathione methylglyoxal-lyase (isomerizing) | (R)-S-Lactoylglutathione <-> 2-Oxopropanal + GSH | cytosol | 4.4.1.5 | lyz:DCE79_06700 or pcc:PCC21_012630 or euu:ADJ67_00280 | -
rxn33079_c: Glyoxalase Ii | H2O + (R)-S-Lactoylglutathione <-> D-Lactate + GSH + H+ | cytosol | 3.1.2.6 | euu:ADJ67_04515 or mett:CIT01_04465 or euu:ADJ67_03755 or haxi:HAALTHF_35130n or cct:CC1_15040 or euu:ADJ67_04945 | -
rxn37872_c: 'malic' enzyme | L-Malate + NAD <-> NADH + CO2 + Pyruvate | cytosol | 1.1.1.38, 1.1.1.39 | cac:CA_C1589 | -
rxn20655_c: Ppdk | ATP + Phosphate + Pyruvate -> PPi + AMP + Phosphoenolpyruvate + 2 H+ | cytosol | 2.7.9.1 | euu:ADJ67_03400 | -
rxn01667_c: NTP:pyruvate O2-phosphotransferase | NTP + Pyruvate <-> NDP + Phosphoenolpyruvate + H+ | cytosol | 2.7.1.40 | euu:ADJ67_05370 | -